# Alanine, aspartate and glutamate metabolism - Helicobacter pylori B8
KEGG pathway hpl00250
Organism: Helicobacter pylori B8 (Prokaryotes > Bacteria > Campylobacterota > Helicobacter)
Genes are placed on KEGG's reference pathway by orthology. The organism may not use every step.
Class: Metabolism > Amino acid metabolism

## Reactions
- L-Glutamate <=> Ammonia + 2-Oxoglutarate. L-Glutamate + NADP+ + H2O <=> 2-Oxoglutarate + Ammonia + NADPH + H+ (R00248, EC 1.4.1.4). Catalysed by glutamate dehydrogenase (NADP+): gdhA (HPB8_429).
- L-Glutamate => L-Glutamine. ATP + L-Glutamate + Ammonia <=> ADP + Orthophosphate + L-Glutamine (R00253, EC 6.3.1.2). Catalysed by glutamine synthetase: glnA (HPB8_728).
- L-Glutamine => Ammonia + L-Glutamate. L-Glutamine + H2O <=> L-Glutamate + Ammonia (R00256, EC 6.3.5.5). Catalysed by carbamoyl-phosphate synthase large subunit: carB (HPB8_630); carbamoyl-phosphate synthase small subunit: carA (HPB8_247).
- L-Glutamine => Carbamoyl phosphate. 2 ATP + L-Glutamine + HCO3- + H2O <=> 2 ADP + Orthophosphate + L-Glutamate + Carbamoyl phosphate (R00575, EC 6.3.5.5). Catalysed by carbamoyl-phosphate synthase large subunit: carB; carbamoyl-phosphate synthase small subunit: carA.
- 2-Oxoglutaramate => 2-Oxoglutarate. 2-Oxoglutaramate + H2O <=> 2-Oxoglutarate + Ammonia (R00269, EC 3.5.1.3). Catalysed by omega-amidase: HPB8_1253.
- L-Glutamine => D-Glucosamine 6-phosphate. L-Glutamine + D-Fructose 6-phosphate <=> L-Glutamate + D-Glucosamine 6-phosphate (R00768, EC 2.6.1.16). Catalysed by glutamine---fructose-6-phosphate transaminase (isomerizing): glmS (HPB8_1710).
- (S)-1-Pyrroline-5-carboxylate <=> L-Glutamate. (S)-1-Pyrroline-5-carboxylate + NAD+ + 2 H2O <=> L-Glutamate + NADH + H+ (R00707, EC 1.2.1.88). Catalysed by RHH-type transcriptional regulator, proline utilization regulon repressor / proline dehydrogenase / delta 1-pyrroline-5-carboxylate dehydrogenase: putA (HPB8_1512).
- (S)-1-Pyrroline-5-carboxylate <=> L-Glutamate. (S)-1-Pyrroline-5-carboxylate + NADP+ + 2 H2O <=> L-Glutamate + NADPH + H+ (R00708, EC 1.2.1.88). Catalysed by RHH-type transcriptional regulator, proline utilization regulon repressor / proline dehydrogenase / delta 1-pyrroline-5-carboxylate dehydrogenase: putA.
- Pyruvate => L-Alanine. L-Alanine + NAD+ + H2O <=> Pyruvate + Ammonia + NADH + H+ (R00396, EC 1.4.1.1). Catalysed by alanine dehydrogenase: ald (HPB8_1700).
- 2-Oxosuccinamate => Oxaloacetate. 2-Oxosuccinamate + H2O <=> Oxaloacetate + Ammonia (R00348, EC 3.5.1.3). Catalysed by omega-amidase: HPB8_1253.
- L-Aspartate <=> Oxaloacetate. L-Aspartate + 2-Oxoglutarate <=> Oxaloacetate + L-Glutamate (R00355, EC 2.6.1.1). Catalysed by aspartate aminotransferase: aspB3 (HPB8_876).
- L-Asparagine => L-Aspartate. L-Asparagine + H2O <=> L-Aspartate + Ammonia (R00485, EC 3.5.1.1). Catalysed by L-asparaginase: ansA (HPB8_928).
- L-Aspartate => Fumarate. L-Aspartate <=> Fumarate + Ammonia (R00490, EC 4.3.1.1). Catalysed by aspartate ammonia-lyase: aspA (HPB8_851).
- L-Aspartate => N6-(1,2-Dicarboxyethyl)-AMP. GTP + IMP + L-Aspartate <=> GDP + Orthophosphate + N6-(1,2-Dicarboxyethyl)-AMP (R01135, EC 6.3.4.4). Catalysed by adenylosuccinate synthase: purA (HPB8_1308).
- N6-(1,2-Dicarboxyethyl)-AMP => Fumarate. N6-(1,2-Dicarboxyethyl)-AMP <=> Fumarate + AMP (R01083, EC 4.3.2.2). Catalysed by adenylosuccinate lyase: purB (HPB8_392).
- L-Aspartate => N-Carbamoyl-L-aspartate. Carbamoyl phosphate + L-Aspartate <=> Orthophosphate + N-Carbamoyl-L-aspartate (R01397, EC 2.1.3.2). Catalysed by aspartate carbamoyltransferase catalytic subunit: pyrB (HPB8_1203).
